Peptidoglycan biosynthesis in Latilactobacillus curvatus
Subsystem of Latilactobacillus_curvatus_ELA214062_testmultiplegenomes (TheMEMOLab/SalmonMicrobialGenomeAtlas_SMGA), a genome-scale metabolic model of Latilactobacillus curvatus. It holds 8 reactions and 6 genes.
The model file names no subsystems; reactions are grouped by the subsystem or pathway that their identifiers have in BiGG, VMH, KEGG or MetaCyc, so a group may be only a fragment of its pathway.

1. UDP N acetylmuramoyl L alanyl D glutamate L lysine gamma ligase ADP forming (R_rxn02009), EC 6.3.2.7
   ATP + UDP-N-acetylmuramoyl-L-alanyl-D-glutamate + L-Lysine => ADP + Phosphate + H+ + udpacmaadglys  (cytosol)
   Genes: Latilactobacillus_curvatus_ELA214062__testmultiplegenomes.RAST.CDS.282

2. UDP N acetylmuramoyl L alanyl D glutamyl L lysine alanyl D alanine (R_rxn03141), EC 6.3.2.10
   ATP + D-Alanyl-D-alanine + UDP-N-acetylmuramoyl-L-alanyl-gamma-D-glutamyl-L-lysine => ADP + Phosphate + H+ + UDP-N-acetylmuramoyl-L-alanyl-gamma-D-glutamyl-L-lysyl-D-alanyl-D-alanine  (cytosol)
   Genes: Latilactobacillus_curvatus_ELA214062__testmultiplegenomes.RAST.CDS.1661

3. UDPMurAcoyl L Ala D gamma Glu L Lys D Ala D Ala undecaprenyl phosphate phospho N acetylmuramoyl pentapeptide transferase (R_rxn03903), EC 2.7.8.13
   UDP-N-acetylmuramoyl-L-alanyl-gamma-D-glutamyl-L-lysyl-D-alanyl-D-alanine + Undecaprenyl phosphate <=> UMP + Undecaprenyl-diphospho-N-acetylmuramoyl-L-alanyl-gamma-D-glutamyl-L-lysyl-D-alanyl-D-alanine  (cytosol)
   Genes: Latilactobacillus_curvatus_ELA214062__testmultiplegenomes.RAST.CDS.344

4. UDP N acetyl D glucosamine N acetyl alpha D muramyloyl L Ala gamma D Glu L Lys D Ala D Ala diphosphoundecaprenol 4 beta N acetylglucosaminlytransferase (R_rxn03933), EC 2.4.1.227
   UDP-N-acetyl-D-glucosamine + Undecaprenyl-diphospho-N-acetylmuramoyl-L-alanyl-gamma-D-glutamyl-L-lysyl-D-alanyl-D-alanine <=> UDP + Undecaprenyl-diphospho-N-acetylmuramoyl-(N-acetylglucosamine)-L-alanyl-gamma-D-glutamyl-L-lysyl-D-alanyl-D-alanine  (cytosol)
   Genes: Latilactobacillus_curvatus_ELA214062__testmultiplegenomes.RAST.CDS.342

5. Undecaprenyl diphospho N acetylmuramoyl N acetylglucosamine L alanyl gamma D glutamyl L lysyl D alanyl D alanine ammonia ligase ADP forming (R_rxn03407), EC 6.3.5.-
   ATP + Ammonium + Undecaprenyl-diphospho-N-acetylmuramoyl-(N-acetylglucosamine)-L-alanyl-gamma-D-glutamyl-L-lysyl-D-alanyl-D-alanine => ADP + Phosphate + H+ + Undecaprenyl-diphospho-N-acetylmuramoyl-(N-acetylglucosamine)-L-alanyl-D-isoglutaminyl-L-lysyl-D-alanyl-D-alanine  (cytosol)
   Genes: Latilactobacillus_curvatus_ELA214062__testmultiplegenomes.RAST.CDS.1243

6. UDP N acetylmuramoyl L alanyl gamma D glutamyl meso 2 6 diaminopimeloyl D alanyl D alanine undecaprenyl phosphate phospho N acetylmuramoyl pentapeptide transferase (R_rxn03904), EC 2.7.8.13
   UDP-N-acetylmuramoyl-L-alanyl-D-glutamyl-meso-2,6-diaminopimeloyl-D-alanyl-D-alanine + Undecaprenyl phosphate <=> UMP + Undecaprenyl-diphospho-N-acetylmuramoyl-L-alanyl-D-glutamyl-meso-2,6-diaminopimeloyl-D-alanyl-D-alanine  (cytosol)
   Genes: Latilactobacillus_curvatus_ELA214062__testmultiplegenomes.RAST.CDS.344

7. UDP N acetyl D glucosamine undecaprenyl diphospho N acetylmuramoyl L alanyl gamma D glutamyl meso 2 6 diaminopimeloyl D alanyl D alanine 4 beta N acetylglucosaminlytransferase (R_rxn03408), EC 2.4.1.227
   UDP-N-acetyl-D-glucosamine + Undecaprenyl-diphospho-N-acetylmuramoyl-L-alanyl-D-glutamyl-meso-2,6-diaminopimeloyl-D-alanyl-D-alanine <=> UDP + Undecaprenyl-diphospho-N-acetylmuramoyl-(N-acetylglucosamine)-L-ala-D-glu-meso-2,6-diaminopimeloyl-D-ala-D-ala  (cytosol)
   Genes: Latilactobacillus_curvatus_ELA214062__testmultiplegenomes.RAST.CDS.342

8. undecaprenyl diphosphate phosphohydrolase (R_rxn03901), EC 3.6.1.27
   H2O + Undecaprenyl diphosphate => Phosphate + 2 H+ + Undecaprenyl phosphate  (cytosol)
   Genes: Latilactobacillus_curvatus_ELA214062__testmultiplegenomes.RAST.CDS.43

Genes: Latilactobacillus_curvatus_ELA214062__testmultiplegenomes.RAST.CDS.282, Latilactobacillus_curvatus_ELA214062__testmultiplegenomes.RAST.CDS.1661, Latilactobacillus_curvatus_ELA214062__testmultiplegenomes.RAST.CDS.1243, Latilactobacillus_curvatus_ELA214062__testmultiplegenomes.RAST.CDS.342, Latilactobacillus_curvatus_ELA214062__testmultiplegenomes.RAST.CDS.43, Latilactobacillus_curvatus_ELA214062__testmultiplegenomes.RAST.CDS.344